Generic genome-scale metabolic model of Homo sapiens (vttresearch/Comp2GPR): Steroid hormone biosynthesis
Organism: Homo sapiens
20 reactions and 16 genes.
The model file names no subsystems; reactions are grouped by the subsystem or pathway that their identifiers have in BiGG, VMH, KEGG or MetaCyc, so a group may be only a fragment of its pathway.

reaction | equation | compartment | EC | gene rule | PMID
MAR01927: cytochrome P450 (cholesterol) | cholesterol + H+ + NADPH + O2 → 22beta-hydroxycholesterol + H2O + NADP+ | mitochondria | 1.14.13.- | CYP11A1 or CYP1B1 | 9578606, 3024157, 39395524
MAR01928: 22beta-Hydroxycholesterol:oxygen oxidoreductase (side-chain-cleaving) | 22beta-hydroxycholesterol + H+ + NADPH + O2 → 20alpha,22beta dihydroxycholesterol + H2O + NADP+ | mitochondria | 1.14.15.16 | CYP11A1 | 3024157, 9578606
MAR01932: Cholesterol:oxygen oxidoreductase (side-chain-cleaving) | cholesterol + 2 H+ + O2 + 2 reduced adrenal ferredoxin → 20-hydroxycholesterol + H2O + 2 oxidized adrenal ferredoxin | cytosol | 1.14.15.6 | CYP11A1 | -
MAR01933: cytochrome P450 (20-hydroxycholesterol) | 20-hydroxycholesterol + H+ + NADPH + O2 → 17alpha,20alpha-dihydroxycholesterol + H2O + NADP+ | cytosol | 1.14.14.19 | CYP17A1 | -
MAR01934: 17alpha,20alpha-Dihydroxycholesterol:oxygen oxidoreductase (side-chain-cleaving) | 17alpha,20alpha-dihydroxycholesterol + 4 H+ + 2 O2 + 4 reduced adrenal ferredoxin → 17alpha-hydroxypregnenolone + 3 H2O + isocaproic-aldehyde + 4 oxidized adrenal ferredoxin | cytosol | 1.14.15.6 | CYP11A1 | -
MAR01935: 20alpha-Hydroxycholesterol:oxygen oxidoreductase (side-chain-cleaving) | 20-hydroxycholesterol + 2 H+ + O2 + 2 reduced adrenal ferredoxin → 20alpha,22beta dihydroxycholesterol + H2O + 2 oxidized adrenal ferredoxin | cytosol | 1.14.15.6 | CYP11A1 | -
MAR01942: cytochrome P450 (11-deoxycorticosterone) | 11-deoxycorticosterone + 2 H+ + O2 + 2 reduced ferredoxin → corticosterone + H2O + 2 oxidized ferredoxin | cytosol | 1.14.15.4 | CYP11B1 or CYP11B2 | -
MAR01943: pregnenolone,NADPH:oxygen oxidoreductase (7alpha-hydroxylating) | H+ + NADPH + O2 + pregnenolone → 7alpha-hydroxypregnenolone + H2O + NADP+ | cytosol | 1.14.14.29 | CYP7B1 | -
MAR01950: 17alpha,21-dihydroxypregnenolone:oxygen oxidoreductase (11-hydroxylating) | 17alpha,21-dihydroxypregnenolone + 2 H+ + O2 + 2 reduced ferredoxin → 11beta,17alpha,21-trihydroxypregnenolone + H2O + 2 oxidized ferredoxin | cytosol | 1.14.15.4 | CYP11B1 or CYP11B2 | -
MAR01951: Cortisol delta5-delat4-isomerase | 11beta,17alpha,21-trihydroxypregnenolone + NAD+ → cortisol + H+ + NADH | cytosol | 1.1.1.145, 5.3.3.1 | HSD3B1 or HSD3B2 | -
MAR01991: cytochrome P450 (21-deoxycortisol) | 21-deoxycortisol + H2O + NADP+ → 11beta-hydroxyprogesterone + H+ + NADPH + O2 | cytosol | 1.14.14.19 | CYP17A1 | -
MAR01992: cytochrome P450 | 11beta-hydroxyprogesterone + H+ + NADPH + O2 → corticosterone + H2O + NADP+ | cytosol | 1.14.14.16 | CYP21A2 | -
MAR02003: 3alpha-hydroxy-5alpha-pregnan-20-one:NADP+ 3-oxidoreductase (A-specific) | allopregnanolone + NADP+ ⇌ 5alpha-pregnane-3,20-dione + H+ + NADPH | cytosol | 1.1.1.213 | AKR1C2 or AKR1C1 or AKR1C3 or AKR1C4 | -
MAR02032: 19-hydroxyandrostenedione,NADPH-hemoprotein reductase:oxygen 19-oxidoreductase | 4-androstene-3,17-dione + 2 H+ + O2 → 19-hydroxyandrostenedione + H2O | cytosol | 1.14.14.1 | CYP19A1 | 34095690
MAR02034: cytochrome P450 (19-oxoandrostenedione) | 19-oxoandrostenedione + NADPH + O2 → estrone + formate + H2O + NADP+ | cytosol | 1.14.14.1 | CYP19A1 | 34095690
MAR02044: catechol O-methyltransferase (2-hydroxy-3-methoxy-17beta-estradiol) | 2-hydroxy-3-methoxy-17beta-estradiol + H+ + SAH ⇌ 2-hydroxyestradiol-17beta + SAM | cytosol | 2.1.1.6 | COMT or LRRC51 | 9380738, 11559542, 9380738, 11559542, 11559542, 9380738, 9380738, 11559542
MAR10066: 20alpha-Hydroxy-4-pregnen-3-one:NAD+ 20-oxidoreductase | 20alpha-hydroxy-4-pregnen-3-one + NAD+ → H+ + NADH + progesterone | cytosol | 1.1.1.149 | AKR1C1 | 11013348, 6935192, 10557352, 8172618
MAR01993: progesterone,reduced ferredoxin:oxygen oxidoreductase (11-hydroxylating) | H+ + NADPH + O2 + progesterone → 11beta-hydroxyprogesterone + H2O + NADP+ | cytosol | 1.14.15.4 | CYP11B1 or CYP11B2 | -
MAR10071: 5alpha-pregnan-20alpha-ol-3-one:NADP+ 20-oxidoreductase | NADP+ + 5alpha-Pregnan-20alpha-ol-3-one → 5alpha-pregnane-3,20-dione + H+ + NADPH | cytosol | 1.1.1.- | AKR1C3 | 6935192
MAR10072: 17alpha,20alpha-Dihydroxypregn-4-en-3-one:NADP+ 20-oxidoreductase | NADP+ + 17alpha,20alpha-Dihydroxypregn-4-en-3-one → 17alpha-hydroxyprogesterone + H+ + NADPH | cytosol | 1.1.1.- | AKR1C3 | 6935192

Genes: CYP11A1, CYP1B1, CYP17A1, CYP11B1, CYP11B2, CYP7B1, HSD3B1, HSD3B2, CYP21A2, AKR1C2, AKR1C1, AKR1C3, AKR1C4, CYP19A1, COMT, LRRC51